Pathway: Biosynthesis of secondary metabolites - Duganella dendranthematis (part 2 of 3)
KEGG pathway dug01110
Organism: Duganella dendranthematis (Prokaryotes > Bacteria > Betaproteobacteria > Duganella)
The steps and any description are KEGG's general ones. This genome's genes are matched to them by orthology.

Lysine biosynthesis, DAP aminotransferase pathway, aspartate => lysine (module M00527, partly present)
3) L-Aspartate 4-semialdehyde <=> (2S,4S)-4-Hydroxy-2,3,4,5-tetrahydrodipicolinate. L-Aspartate 4-semialdehyde + Pyruvate <=> (2S,4S)-4-Hydroxy-2,3,4,5-tetrahydrodipicolinate + H2O (R10147, EC 4.3.3.7). Catalysed by 4-hydroxy-tetrahydrodipicolinate synthase: HH213_03580, dapA (HH213_06900), HH213_13020.
4) (2S,4S)-4-Hydroxy-2,3,4,5-tetrahydrodipicolinate <=> 2,3,4,5-Tetrahydrodipicolinate. 2,3,4,5-Tetrahydrodipicolinate + NAD+ + H2O <=> (2S,4S)-4-Hydroxy-2,3,4,5-tetrahydrodipicolinate + NADH + H+ (R04198, EC 1.17.1.8). Catalysed by 4-hydroxy-tetrahydrodipicolinate reductase: dapB (HH213_08750). Alternatively: 2,3,4,5-Tetrahydrodipicolinate + NADP+ + H2O <=> (2S,4S)-4-Hydroxy-2,3,4,5-tetrahydrodipicolinate + NADPH + H+ (R04199, EC 1.17.1.8). Catalysed by 4-hydroxy-tetrahydrodipicolinate reductase: dapB.
5) 2,3,4,5-Tetrahydrodipicolinate <=> LL-2,6-Diaminoheptanedioate. Reaction R07613. No gene is listed for this step.
6) LL-2,6-Diaminoheptanedioate <=> meso-2,6-Diaminoheptanedioate. Reaction R02735. No gene is listed for this step.
7) meso-2,6-Diaminoheptanedioate <=> L-Lysine. meso-2,6-Diaminoheptanedioate <=> L-Lysine + CO2 (R00451, EC 4.1.1.20). Catalysed by diaminopimelate decarboxylase: lysA (HH213_13410).

Ornithine-ammonia cycle (module M00978, partly present)
1) Ammonia <=> L-Glutamine. ATP + L-Glutamate + Ammonia <=> ADP + Orthophosphate + L-Glutamine (R00253, EC 6.3.1.2). Catalysed by glutamine synthetase: HH213_07960, HH213_07990.
2) L-Glutamine <=> Carbamoyl phosphate. 2 ATP + L-Glutamine + HCO3- + H2O <=> 2 ADP + Orthophosphate + L-Glutamate + Carbamoyl phosphate (R00575, EC 6.3.5.5). Catalysed by carbamoyl-phosphate synthase large subunit: carB (HH213_22055); carbamoyl-phosphate synthase small subunit: carA (HH213_22050).
3) Carbamoyl phosphate <=> L-Citrulline. Carbamoyl phosphate + L-Ornithine <=> Orthophosphate + L-Citrulline (R01398, EC 2.1.3.3). Catalysed by ornithine carbamoyltransferase: argF (HH213_19940).
4) L-Citrulline <=> N-(L-Arginino)succinate. ATP + L-Citrulline + L-Aspartate <=> AMP + Diphosphate + N-(L-Arginino)succinate (R01954, EC 6.3.4.5). Catalysed by argininosuccinate synthase: HH213_19935.
5) N-(L-Arginino)succinate <=> L-Arginine. N-(L-Arginino)succinate <=> Fumarate + L-Arginine (R01086, EC 4.3.2.1). Catalysed by argininosuccinate lyase: argH (HH213_06980).
6) L-Arginine <=> CO2 + Ammonia. Reaction R13308. No gene is listed for this step.

Pantothenate biosynthesis, valine/L-aspartate => pantothenate (module M00119, partly present)
1) L-Valine <=> 3-Methyl-2-oxobutanoic acid. Reaction R01214. No gene is listed for this step.
2) 3-Methyl-2-oxobutanoic acid <=> 2-Dehydropantoate. 5,10-Methylenetetrahydrofolate + 3-Methyl-2-oxobutanoic acid + H2O <=> Tetrahydrofolate + 2-Dehydropantoate (R01226, EC 2.1.2.11). Catalysed by 3-methyl-2-oxobutanoate hydroxymethyltransferase: panB (HH213_07925).
3) 2-Dehydropantoate <=> (R)-Pantoate. (R)-Pantoate + NADP+ <=> 2-Dehydropantoate + NADPH + H+ (R02472, EC 1.1.1.169). Catalysed by 2-dehydropantoate 2-reductase: panE (HH213_18620).
4) New starting compound: L-Aspartate <=> beta-Alanine. L-Aspartate <=> beta-Alanine + CO2 (R00489, EC 4.1.1.11). Catalysed by aspartate 1-decarboxylase: HH213_12865.
5) (R)-Pantoate + beta-Alanine <=> Pantothenate. ATP + (R)-Pantoate + beta-Alanine <=> AMP + Diphosphate + Pantothenate (R02473, EC 6.3.2.1). Catalysed by pantoate--beta-alanine ligase: HH213_00825.

C10-C20 isoprenoid biosynthesis, bacteria (module M00364, partly present)
1) Dimethylallyl diphosphate + Isopentenyl diphosphate <=> Geranyl diphosphate. Dimethylallyl diphosphate + Isopentenyl diphosphate <=> Diphosphate + Geranyl diphosphate (R01658, EC 2.5.1.1). Catalysed by farnesyl diphosphate synthase: HH213_15880.
2) Geranyl diphosphate + Isopentenyl diphosphate <=> trans,trans-Farnesyl diphosphate. Geranyl diphosphate + Isopentenyl diphosphate <=> Diphosphate + trans,trans-Farnesyl diphosphate (R02003, EC 2.5.1.10). Catalysed by farnesyl diphosphate synthase: HH213_15880.
3) trans,trans-Farnesyl diphosphate + Isopentenyl diphosphate <=> Geranylgeranyl diphosphate. Reaction R02061. No gene is listed for this step.

Further reactions
* Delta7-Avenasterol <=> 5-Dehydroavenasterol. Delta7-Avenasterol + 2 Ferrocytochrome b5 + Oxygen + 2 H+ <=> 5-Dehydroavenasterol + 2 Ferricytochrome b5 + 2 H2O (R07486, EC 1.14.19.20). Catalysed by Delta7-sterol 5-desaturase: HH213_24600.
* Episterol <=> 5-Dehydroepisterol. Episterol + 2 Ferrocytochrome b5 + Oxygen + 2 H+ <=> 5-Dehydroepisterol + 2 Ferricytochrome b5 + 2 H2O (R07491, EC 1.14.19.20). Catalysed by Delta7-sterol 5-desaturase: HH213_24600.
* 3-Oxo-OPC8-CoA <=> OPC6-CoA. OPC6-CoA + Acetyl-CoA <=> CoA + 3-Oxo-OPC8-CoA (R07891, EC 2.3.1.16). Catalysed by acetyl-CoA acyltransferase: HH213_25390, HH213_13825, HH213_23180.
* 3-Oxo-OPC6-CoA <=> OPC4-CoA. OPC4-CoA + Acetyl-CoA <=> CoA + 3-Oxo-OPC6-CoA (R07895, EC 2.3.1.16). Catalysed by acetyl-CoA acyltransferase: HH213_25390, HH213_13825, HH213_23180.
* 3-Oxo-OPC4-CoA <=> (+)-7-Isojasmonic acid CoA. (+)-7-Isojasmonic acid CoA + Acetyl-CoA <=> CoA + 3-Oxo-OPC4-CoA (R07899, EC 2.3.1.16). Catalysed by acetyl-CoA acyltransferase: HH213_25390, HH213_13825, HH213_23180.
* Geranylgeranyl diphosphate <=> Prephytoene diphosphate. 2 Geranylgeranyl diphosphate <=> Diphosphate + Prephytoene diphosphate (R02065, EC 2.5.1.32). Catalysed by 15-cis-phytoene synthase: hpnD (HH213_25145).
* Prephytoene diphosphate <=> 15-cis-Phytoene. Prephytoene diphosphate <=> Diphosphate + 15-cis-Phytoene (R04218, EC 2.5.1.32). Catalysed by 15-cis-phytoene synthase: hpnD.
* Acetyl-CoA <=> Acetoacetyl-CoA. 2 Acetyl-CoA <=> CoA + Acetoacetyl-CoA (R00238, EC 2.3.1.16, 2.3.1.9). Catalysed by acetyl-CoA C-acetyltransferase: HH213_10480, HH213_11850, HH213_24690, HH213_25390; acetyl-CoA acyltransferase: HH213_25390, HH213_13825, HH213_23180.
* trans-Anhydromevalonate 5-phosphate <=> Isopentenyl phosphate. trans-Anhydromevalonate 5-phosphate <=> Isopentenyl phosphate + CO2 (R12895, EC 4.1.1.126). Catalysed by flavin prenyltransferase: HH213_10455.
* 2-Phosphoglycolate <=> Glycolate. 2-Phosphoglycolate + H2O <=> Glycolate + Orthophosphate (R01334, EC 3.1.3.18). Catalysed by phosphoglycolate phosphatase: HH213_04430, HH213_10035, HH213_14650.
* Glycolate + Oxygen <=> Glyoxylate + Hydrogen peroxide (R00475, EC 1.1.3.15). Catalysed by glycolate dehydrogenase FAD-linked subunit: HH213_15910; glycolate dehydrogenase FAD-binding subunit: glcE (HH213_15915); glycolate dehydrogenase iron-sulfur subunit: glcF (HH213_15920).
* Hydrogen peroxide <=> Oxygen. 2 Hydrogen peroxide <=> Oxygen + 2 H2O (R00009, EC 1.11.1.6). Catalysed by catalase: HH213_02650, HH213_05450, HH213_09850, HH213_25000, HH213_26890, HH213_27290, HH213_29495.
* Glyoxylate + L-Glutamate <=> 2-Oxoglutarate + Glycine. Glycine + 2-Oxoglutarate <=> Glyoxylate + L-Glutamate (R00372, EC 2.6.1.-). Catalysed by 2-aminoadipate transaminase: HH213_00950.
* Glycine <=> L-Serine. 5,10-Methylenetetrahydrofolate + Glycine + H2O <=> Tetrahydrofolate + L-Serine (R00945, EC 2.1.2.1). Catalysed by glycine hydroxymethyltransferase: HH213_20325.
* Hydroxypyruvate <=> D-Glycerate. D-Glycerate + NAD+ <=> Hydroxypyruvate + NADH + H+ (R01388, EC 1.1.1.29, 1.1.1.81). Catalysed by glycerate dehydrogenase: HH213_23105; glyoxylate/hydroxypyruvate reductase: HH213_10635.
* Hydroxypyruvate <=> D-Glycerate. D-Glycerate + NADP+ <=> Hydroxypyruvate + NADPH + H+ (R01392, EC 1.1.1.79, 1.1.1.81). Catalysed by glyoxylate/hydroxypyruvate reductase: HH213_10635.
* Glycine <=> Ammonia. Glycine + Tetrahydrofolate + NAD+ <=> 5,10-Methylenetetrahydrofolate + Ammonia + CO2 + NADH + H+ (R01221, EC 1.4.1.27). Catalysed by glycine cleavage system P protein (glycine dehydrogenase): gcvP (HH213_27575); dihydrolipoyl dehydrogenase: lpdA (HH213_02490), lpdA (HH213_04965), HH213_10245; glycine cleavage system T protein (aminomethyltransferase): gcvT (HH213_27565); glycine cleavage system H protein: gcvH (HH213_27570).
* Demethylmenaquinol <=> Menaquinol. Demethylmenaquinol + S-Adenosyl-L-methionine <=> Menaquinol + S-Adenosyl-L-homocysteine (R09736, EC 2.1.1.163). Catalysed by demethylmenaquinone methyltransferase / 2-methoxy-6-polyprenyl-1,4-benzoquinol methylase: ubiE.
* D-Fructose 6-phosphate <=> D-Mannose 6-phosphate. D-Mannose 6-phosphate <=> D-Fructose 6-phosphate (R00772, EC 5.3.1.8). Catalysed by mannose-1-phosphate guanylyltransferase / mannose-6-phosphate isomerase: HH213_19535.
* D-Mannose 6-phosphate <=> D-Mannose 1-phosphate (R01818, EC 5.4.2.8). Catalysed by phosphomannomutase / phosphoglucomutase: HH213_06535.
* D-Mannose 1-phosphate <=> GDP-mannose. GTP + D-Mannose 1-phosphate <=> Diphosphate + GDP-mannose (R00885, EC 2.7.7.13). Catalysed by mannose-1-phosphate guanylyltransferase / mannose-6-phosphate isomerase: HH213_19535.
* L-Galactose <=> L-Galactono-1,4-lactone. L-Galactose + NAD+ <=> L-Galactono-1,4-lactone + NADH + H+ (R07675, EC 1.1.1.122). Catalysed by D-threo-aldose 1-dehydrogenase: HH213_08250.
* Uroporphyrinogen III <=> Precorrin 2. 2 S-Adenosyl-L-methionine + Uroporphyrinogen III <=> 2 S-Adenosyl-L-homocysteine + Precorrin 2 (R03194, EC 2.1.1.107). Catalysed by uroporphyrin-III C-methyltransferase: cobA (HH213_10005), cobA (HH213_19770); uroporphyrin-III C-methyltransferase: HH213_21110.
* Anthranilate <=> Anthraniloyl-CoA. ATP + Anthranilate + CoA <=> AMP + Diphosphate + Anthraniloyl-CoA (R00982, EC 6.2.1.32). Catalysed by 2-aminobenzoate-CoA ligase: HH213_19355.
* Anthraniloyl-CoA <=> 2-Methylquinolin-4-ol. Anthraniloyl-CoA + 2 Malonyl-CoA <=> 2-Methylquinolin-4-ol + 3 CO2 + 3 CoA (R12049, EC 2.3.1.-). Catalysed by acyl carrier protein: acpP (HH213_00380).
* Indoleglycerol phosphate <=> Indole. Indoleglycerol phosphate <=> Indole + D-Glyceraldehyde 3-phosphate (R02340, EC 4.2.1.20). Catalysed by tryptophan synthase alpha chain: HH213_03175; tryptophan synthase beta chain: trpB.
* L-Methionine <=> S-Adenosyl-L-methionine. Orthophosphate + Diphosphate + S-Adenosyl-L-methionine <=> ATP + L-Methionine + H2O (R00177, EC 2.5.1.6). Catalysed by S-adenosylmethionine synthetase: HH213_12560.
* L-Tryptophan <=> Tryptamine. L-Tryptophan <=> Tryptamine + CO2 (R00685, EC 4.1.1.105, 4.1.1.28). Catalysed by aromatic-L-amino-acid/L-tryptophan decarboxylase: HH213_25430.
* L-Tryptophan <=> 7-Chloro-L-tryptophan. L-Tryptophan + FADH2 + Cl- + Oxygen + H+ <=> 7-Chloro-L-tryptophan + FAD + 2 H2O (R09570, EC 1.14.19.9). Catalysed by tryptophan 7-halogenase: HH213_05265, HH213_08435, HH213_09760, HH213_14300, HH213_14315, HH213_21195.
* 6-Deoxydihydrokalafungin <=> Dihydrokalafungin. 6-Deoxydihydrokalafungin + Oxygen <=> Dihydrokalafungin + H2O (R06696). Catalysed by C-6 monooxygenase: HH213_27030.
* Prephenate <=> L-Arogenate. Oxaloacetate + L-Arogenate <=> L-Aspartate + Prephenate (R01731, EC 2.6.1.57). Catalysed by aromatic-amino-acid transaminase: HH213_02245.
* L-Arogenate <=> L-Phenylalanine. L-Arogenate <=> L-Phenylalanine + H2O + CO2 (R00691, EC 4.2.1.51). Catalysed by chorismate mutase / prephenate dehydratase: pheA.
* L-Glutamate + L-Cysteine => gamma-L-Glutamyl-L-cysteine. ATP + L-Glutamate + L-Cysteine <=> ADP + Orthophosphate + gamma-L-Glutamyl-L-cysteine (R00894, EC 6.3.2.2). Catalysed by glutamate---cysteine ligase: HH213_11775, gshA (HH213_15015).
* L-Histidine => Hercynine. L-Histidine + 3 S-Adenosyl-L-methionine + H+ <=> Hercynine + 3 S-Adenosyl-L-homocysteine (R01169, EC 2.1.1.44). Catalysed by L-histidine Nalpha-methyltransferase: egtD (HH213_21520).
* trans,trans-Farnesyl diphosphate <=> di-trans,poly-cis-Undecaprenyl diphosphate. trans,trans-Farnesyl diphosphate + 8 Isopentenyl diphosphate <=> di-trans,poly-cis-Undecaprenyl diphosphate + 8 Diphosphate (R06447, EC 2.5.1.31). Catalysed by undecaprenyl diphosphate synthase: uppS (HH213_27355).
* trans,trans-Farnesyl diphosphate <=> all-trans-Octaprenyl diphosphate. trans,trans-Farnesyl diphosphate + 5 Isopentenyl diphosphate <=> all-trans-Octaprenyl diphosphate + 5 Diphosphate (R09248, EC 2.5.1.90). Catalysed by octaprenyl-diphosphate synthase: ispB (HH213_17410).
* S-Farnesyl protein <=> Protein C-terminal S-farnesyl-L-cysteine. S-Farnesyl protein + H2O <=> Protein C-terminal S-farnesyl-L-cysteine + Peptide (R09845, EC 3.4.24.84). Catalysed by STE24 endopeptidase: HH213_19980.
* Acyl-carrier protein + Malonyl-CoA <=> Malonyl-[acyl-carrier protein]. Malonyl-CoA + Acyl-carrier protein <=> CoA + Malonyl-[acyl-carrier protein] (R01626, EC 2.3.1.39). Catalysed by [acyl-carrier-protein] S-malonyltransferase: fabD (HH213_00390), HH213_28695.
* Acetyl-CoA <=> Malonyl-CoA. ATP + Acetyl-CoA + HCO3- <=> ADP + Orthophosphate + Malonyl-CoA (R00742, EC 6.4.1.2). Catalysed by acetyl-CoA carboxylase, biotin carboxylase subunit: accC (HH213_06715); acetyl-CoA carboxylase carboxyl transferase subunit alpha: HH213_22415; acetyl-CoA carboxylase carboxyl transferase subunit beta: HH213_03170; acetyl-CoA carboxylase biotin carboxyl carrier protein: HH213_06710.
* Acetaldehyde <=> Acetate. Acetaldehyde + NAD+ + H2O <=> Acetate + NADH + H+ (R00710, EC 1.2.1.3). Catalysed by aldehyde dehydrogenase (NAD+): HH213_10030, HH213_16735.
* Acetate <=> Acetyl-CoA. ATP + Acetate + CoA <=> AMP + Diphosphate + Acetyl-CoA (R00235, EC 6.2.1.1). Catalysed by acetyl-CoA synthetase: acs (HH213_18085).
* Propanoyl-CoA + Acetyl-CoA <=> 2-Methylacetoacetyl-CoA. Propanoyl-CoA + Acetyl-CoA <=> CoA + 2-Methylacetoacetyl-CoA (R00927, EC 2.3.1.16). Catalysed by acetyl-CoA acyltransferase: HH213_25390, HH213_13825, HH213_23180.
* cis-beta-D-Glucosyl-2-hydroxycinnamate <=> cis-2-Hydroxycinnamate. cis-beta-D-Glucosyl-2-hydroxycinnamate + H2O <=> cis-2-Hydroxycinnamate + D-Glucose (R04998, EC 3.2.1.21). Catalysed by beta-glucosidase: HH213_01685, HH213_02700, HH213_08305, HH213_27200; beta-glucosidase: HH213_02280, HH213_02705, HH213_08385, HH213_24165.
* Malonyl-CoA <=> Dodecanoyl-[acyl-carrier protein]. Malonyl-CoA + Acetyl-CoA <=> Dodecanoyl-[acyl-carrier protein] (R11671). Catalysed by 3-oxoacyl-[acyl-carrier protein] reductase: fabG (HH213_00385), HH213_08160, HH213_18130, HH213_21175, HH213_22745; enoyl-[acyl-carrier protein] reductase I: fabI (HH213_21750), fabI (HH213_26195); [acyl-carrier-protein] S-malonyltransferase: fabD, HH213_28695.
* Pyruvate <=> Phosphoenolpyruvate. ATP + Pyruvate + H2O <=> AMP + Phosphoenolpyruvate + Orthophosphate (R00199, EC 2.7.9.2). Catalysed by pyruvate, water dikinase: ppsA (HH213_27280).
* Pyruvate <=> Phosphoenolpyruvate. ATP + Pyruvate <=> ADP + Phosphoenolpyruvate (R00200, EC 2.7.1.40). Catalysed by pyruvate kinase: pyk (HH213_07740).
* Pyruvate <=> Acetyl-CoA. Pyruvate + CoA + NAD+ <=> Acetyl-CoA + CO2 + NADH + H+ (R00209, EC 1.2.1.104). Catalysed by pyruvate dehydrogenase E1 component: aceE (HH213_04975); dihydrolipoyl dehydrogenase: lpdA, HH213_10245; pyruvate dehydrogenase E2 component (dihydrolipoyllysine-residue acetyltransferase): aceF (HH213_04970).
* Oxaloacetate <=> Phosphoenolpyruvate. GTP + Oxaloacetate <=> GDP + Phosphoenolpyruvate + CO2 (R00431, EC 4.1.1.32). Catalysed by phosphoenolpyruvate carboxykinase (GTP): HH213_10045.
* Oxaloacetate <=> Phosphoenolpyruvate. ITP + Oxaloacetate <=> IDP + Phosphoenolpyruvate + CO2 (R00726, EC 4.1.1.32). Catalysed by phosphoenolpyruvate carboxykinase (GTP): HH213_10045.
* 4-Coumarate <=> 4-Hydroxystyrene. 4-Coumarate <=> 4-Hydroxystyrene + CO2 (R02952, EC 4.1.1.102). Catalysed by flavin prenyltransferase: HH213_10455.
* Sinapyl alcohol <=> Syringyl lignin (R03919, EC 1.11.1.21). Catalysed by catalase-peroxidase: katG (HH213_11040).
* 3,4-Dihydroxy-L-phenylalanine <=> Dopamine. 3,4-Dihydroxy-L-phenylalanine <=> Dopamine + CO2 (R02080, EC 4.1.1.28). Catalysed by aromatic-L-amino-acid/L-tryptophan decarboxylase: HH213_25430.
* Dopamine <=> 3,4-Dihydroxyphenylacetaldehyde. Dopamine + H2O + Oxygen <=> 3,4-Dihydroxyphenylacetaldehyde + Ammonia + Hydrogen peroxide (R04300, EC 1.4.3.4). Catalysed by monoamine oxidase: HH213_14195, HH213_29430.
* L-Tyrosine <=> 3-(4-Hydroxyphenyl)pyruvate. L-Tyrosine + 2-Oxoglutarate <=> 3-(4-Hydroxyphenyl)pyruvate + L-Glutamate (R00734, EC 2.6.1.57, 2.6.1.9). Catalysed by histidinol-phosphate aminotransferase: HH213_10335, HH213_19015, HH213_24250; aromatic-amino-acid transaminase: HH213_02245.
* L-Tyrosine <=> Tyramine. L-Tyrosine <=> Tyramine + CO2 (R00736, EC 4.1.1.28). Catalysed by aromatic-L-amino-acid/L-tryptophan decarboxylase: HH213_25430.
* Coniferyl alcohol <=> Guaiacyl lignin (R02596, EC 1.11.1.21). Catalysed by catalase-peroxidase: katG.
* 4-Coumaryl alcohol <=> p-Hydroxyphenyl lignin (R04007, EC 1.11.1.21). Catalysed by catalase-peroxidase: katG.
* Dimethylallyl diphosphate <=> tRNA containing 6-isopentenyladenosine. Dimethylallyl diphosphate + tRNA adenine <=> Diphosphate + tRNA containing 6-isopentenyladenosine (R01122, EC 2.5.1.75). Catalysed by tRNA dimethylallyltransferase: miaA (HH213_06330).
* Dimethylallyl diphosphate <=> 1-Hydroxy-2-methyl-2-butenyl 4-diphosphate. Dimethylallyl diphosphate + 2 Oxidized ferredoxin + H2O <=> 1-Hydroxy-2-methyl-2-butenyl 4-diphosphate + 2 Reduced ferredoxin + 2 H+ (R08210, EC 1.17.7.4). Catalysed by 4-hydroxy-3-methylbut-2-en-1-yl diphosphate reductase: ispH.
* Menaquinone <=> Menaquinol. Menaquinone + H+ + NADH <=> Menaquinol + NAD+ (R02964, EC 1.6.5.2). Catalysed by NAD(P)H dehydrogenase (quinone): HH213_02195, HH213_21165, wrbA (HH213_24635); NAD(P)H dehydrogenase (quinone): HH213_22255.
* Phylloquinol <=> Phylloquinone. Phylloquinone + NADH + H+ <=> Phylloquinol + NAD+ (R03816, EC 1.6.5.2). Catalysed by NAD(P)H dehydrogenase (quinone): HH213_02195, HH213_21165, wrbA; NAD(P)H dehydrogenase (quinone): HH213_22255.
* Diacetyl <=> (S)-Acetoin. Diacetyl + NADH + H+ <=> (S)-Acetoin + NAD+ (R09078, EC 1.1.1.304). Catalysed by meso-butanediol dehydrogenase / (S,S)-butanediol dehydrogenase / diacetyl reductase: HH213_00030.
* L-Valine <=> 3-Methyl-2-oxobutanoic acid. L-Valine + Pyruvate <=> 3-Methyl-2-oxobutanoic acid + L-Alanine (R01215, EC 2.6.1.66). Catalysed by alanine-synthesizing transaminase: HH213_02915.
* 2-Oxoglutarate <=> Succinyl-CoA. 2-Oxoglutarate + CoA + NAD+ <=> Succinyl-CoA + CO2 + NADH + H+ (R08549, EC 1.2.1.105). Catalysed by 2-oxoglutarate dehydrogenase E1 component: HH213_02505; dihydrolipoyl dehydrogenase: lpdA, HH213_10245; 2-oxoglutarate dehydrogenase E2 component (dihydrolipoamide succinyltransferase): odhB (HH213_02500).
* L-Glutamate <=> 2-Oxoglutarate. 2 L-Glutamate + NADP+ <=> L-Glutamine + 2-Oxoglutarate + NADPH + H+ (R00114, EC 1.4.1.13). Catalysed by glutamate synthase (NADPH) large chain: HH213_10410; glutamate synthase (NADPH) small chain: HH213_10405.
* L-Glutamate <=> L-Glutamyl 5-phosphate. ATP + L-Glutamate <=> ADP + L-Glutamyl 5-phosphate (R00239, EC 2.7.2.11). Catalysed by glutamate 5-kinase: HH213_17430.
* L-Glutamate <=> N-Acetyl-L-glutamate. Acetyl-CoA + L-Glutamate <=> CoA + N-Acetyl-L-glutamate (R00259, EC 2.3.1.1). Catalysed by glutamate N-acetyltransferase / amino-acid N-acetyltransferase: argJ (HH213_16460); amino-acid N-acetyltransferase: argA (HH213_03870).
* N-Acetyl-L-glutamate <=> N-Acetyl-L-glutamate 5-phosphate. ATP + N-Acetyl-L-glutamate <=> ADP + N-Acetyl-L-glutamate 5-phosphate (R02649, EC 2.7.2.8). Catalysed by acetylglutamate kinase: argB (HH213_11505).
* Uroporphyrinogen I <=> Coproporphyrinogen I. Uroporphyrinogen I <=> Coproporphyrinogen I + 4 CO2 (R04972, EC 4.1.1.37). Catalysed by uroporphyrinogen decarboxylase: HH213_10260.
* Heme <=> Heme O. Heme + H2O + trans,trans-Farnesyl diphosphate <=> Heme O + Diphosphate (R07411, EC 2.5.1.141). Catalysed by heme o synthase: HH213_16070.
* Heme O <=> Heme A. Heme O + H2O + 2 Acceptor <=> Heme A + 2 Reduced acceptor (R07412, EC 1.17.99.9). Catalysed by heme a synthase: HH213_16065.
* 3-Phospho-D-glycerate <=> 3-Phospho-D-glyceroyl phosphate. ATP + 3-Phospho-D-glycerate <=> ADP + 3-Phospho-D-glyceroyl phosphate (R01512, EC 2.7.2.3). Catalysed by phosphoglycerate kinase: HH213_07745.
* 3-Phospho-D-glycerate <=> 3-Phosphonooxypyruvate. 3-Phospho-D-glycerate + NAD+ <=> 3-Phosphonooxypyruvate + NADH + H+ (R01513, EC 1.1.1.95). Catalysed by D-3-phosphoglycerate dehydrogenase / 2-oxoglutarate reductase: HH213_10050.
* L-Serine <=> Pyruvate. L-Serine <=> Pyruvate + Ammonia (R00220, EC 4.3.1.17, 4.3.1.19). Catalysed by L-serine dehydratase: HH213_25080; threonine dehydratase: ilvA (HH213_13670).
* L-Serine <=> O-Phospho-L-serine. O-Phospho-L-serine + H2O <=> L-Serine + Orthophosphate (R00582, EC 3.1.3.3). Catalysed by phosphoserine phosphatase: serB (HH213_24295).
* O-Phospho-L-serine <=> 3-Phosphonooxypyruvate. O-Phospho-L-serine + 2-Oxoglutarate <=> 3-Phosphonooxypyruvate + L-Glutamate (R04173, EC 2.6.1.52). Catalysed by phosphoserine aminotransferase: serC (HH213_19005).
* L-Serine <=> L-Cysteine. L-Serine + Hydrogen sulfide <=> L-Cysteine + H2O (R00891, EC 4.2.1.22). Catalysed by cystathionine beta-synthase: HH213_23725.
* L-Serine <=> L-Cystathionine. L-Serine + L-Homocysteine <=> L-Cystathionine + H2O (R01290, EC 4.2.1.22). Catalysed by cystathionine beta-synthase: HH213_23725.
* L-Cystathionine <=> L-Cysteine. L-Cystathionine + H2O <=> L-Cysteine + Ammonia + 2-Oxobutanoate (R01001, EC 4.4.1.1). Catalysed by cystathionine gamma-lyase: HH213_23720.
* L-Cystathionine <=> L-Homocysteine. L-Cystathionine + H2O <=> L-Homocysteine + Ammonia + Pyruvate (R01286, EC 4.4.1.13). Catalysed by cysteine-S-conjugate beta-lyase: HH213_24245.
* L-Homocysteine <=> L-Methionine. 5-Methyltetrahydrofolate + L-Homocysteine <=> Tetrahydrofolate + L-Methionine (R00946, EC 2.1.1.13). Catalysed by 5-methyltetrahydrofolate--homocysteine methyltransferase: metH (HH213_15345).
* 2-(2'-Methylthio)ethylmalic acid <=> 3-(2'-Methylthio)ethylmalic acid (R08620, EC 4.2.1.170). Catalysed by 3-isopropylmalate/(R)-2-methylmalate dehydratase large subunit: leuC.
* L-Homocysteine <=> L-Methionine. 5-Methyltetrahydropteroyltri-L-glutamate + L-Homocysteine <=> Tetrahydropteroyltri-L-glutamate + L-Methionine (R04405, EC 2.1.1.14). Catalysed by 5-methyltetrahydropteroyltriglutamate--homocysteine methyltransferase: metE (HH213_11840).
* D-Glycerate <=> 2-Phospho-D-glycerate. D-Glycerate + ATP <=> 2-Phospho-D-glycerate + ADP (R08572, EC 2.7.1.165). Catalysed by glycerate 2-kinase: HH213_26415; glycerate 2-kinase: HH213_17365.
* 2-Phospho-D-glycerate <=> Phosphoenolpyruvate. 2-Phospho-D-glycerate <=> Phosphoenolpyruvate + H2O (R00658, EC 4.2.1.11). Catalysed by enolase 1/2/3: eno (HH213_03710).
* 2-Phospho-D-glycerate <=> 3-Phospho-D-glycerate (R01518, EC 5.4.2.11). Catalysed by 2,3-bisphosphoglycerate-dependent phosphoglycerate mutase: gpmA (HH213_12390); 2,3-bisphosphoglycerate-dependent phosphoglycerate mutase: HH213_15645.
* Ammonia <=> L-Glutamine. L-Glutamine + H2O <=> L-Glutamate + Ammonia (R00256, EC 6.3.5.5). Catalysed by carbamoyl-phosphate synthase large subunit: carB; carbamoyl-phosphate synthase small subunit: carA.
* L-Proline <=> (S)-1-Pyrroline-5-carboxylate. L-Proline + NAD+ <=> (S)-1-Pyrroline-5-carboxylate + NADH + H+ (R01248, EC 1.5.1.2). Catalysed by pyrroline-5-carboxylate reductase: HH213_15950.
* L-Proline <=> (S)-1-Pyrroline-5-carboxylate. L-Proline + NADP+ <=> (S)-1-Pyrroline-5-carboxylate + NADPH + H+ (R01251, EC 1.5.1.2). Catalysed by pyrroline-5-carboxylate reductase: HH213_15950.
* L-Proline <=> (S)-1-Pyrroline-5-carboxylate. L-Proline + Quinone <=> (S)-1-Pyrroline-5-carboxylate + Hydroquinone (R01253, EC 1.5.5.2). Catalysed by RHH-type transcriptional regulator, proline utilization regulon repressor / proline dehydrogenase / delta 1-pyrroline-5-carboxylate dehydrogenase: putA (HH213_11260).
* ATP + Glycerol <=> ADP + sn-Glycerol 3-phosphate (R00847, EC 2.7.1.30). Catalysed by glycerol kinase: glpK (HH213_16305).
* Links D-Glyceraldehyde and D-Glycerate. D-Glyceraldehyde + NAD+ + H2O <=> D-Glycerate + NADH + H+ (R01752, EC 1.2.1.3). Catalysed by aldehyde dehydrogenase (NAD+): HH213_10030, HH213_16735.
* Links Triacylglycerol and 1,2-Diacyl-sn-glycerol. Triacylglycerol + H2O <=> 1,2-Diacyl-sn-glycerol + Fatty acid (R02250, EC 3.1.1.3). Catalysed by triacylglycerol lipase: HH213_24330.
* CDP-diacylglycerol <=> Phosphatidylserine. CDP-diacylglycerol + L-Serine <=> CMP + Phosphatidylserine (R01800, EC 2.7.8.8). Catalysed by CDP-diacylglycerol---serine O-phosphatidyltransferase: pssA (HH213_01910), pssA (HH213_09415).
* Phosphatidylserine <=> Phosphatidylethanolamine. Phosphatidylserine <=> Phosphatidylethanolamine + CO2 (R02055, EC 4.1.1.65). Catalysed by phosphatidylserine decarboxylase: psd (HH213_23425).
* Phosphatidate <=> CDP-diacylglycerol. CTP + Phosphatidate <=> Diphosphate + CDP-diacylglycerol (R01799, EC 2.7.7.41). Catalysed by phosphatidate cytidylyltransferase: HH213_27350.
* Phosphatidate <=> 1-Acyl-sn-glycerol 3-phosphate. Phosphatidate + CoA <=> 1-Acyl-sn-glycerol 3-phosphate + Acyl-CoA (R02241, EC 2.3.1.51). Catalysed by 1-acyl-sn-glycerol-3-phosphate acyltransferase: HH213_06505, HH213_06560.
* Phosphatidylcholine <=> 1,2-Diacyl-sn-glycerol. Phosphatidylcholine + H2O <=> 1,2-Diacyl-sn-glycerol + Choline phosphate (R01312, EC 3.1.4.3). Catalysed by phospholipase C: HH213_21690.
* 1,2-Diacyl-sn-glycerol <=> Phosphatidate. ATP + 1,2-Diacyl-sn-glycerol <=> ADP + Phosphatidate (R02240, EC 2.7.1.107). Catalysed by diacylglycerol kinase (ATP): HH213_04700.
